One subsystem of 1491.662 (emmamglass/PATHGENN), a genome-scale metabolic model of Clostridium botulinum: 14 reactions and 26 genes.
The model file names no subsystems; reactions are grouped by the subsystem or pathway that their identifiers have in BiGG, VMH, KEGG or MetaCyc, so a group may be only a fragment of its pathway.
The model names genes by KEGG entries, such as metz:METMT2_0042. These are probably homologs, not this organism's own genes.

1. D-Arabino-Hex-3-Ulose-6-Phosphate Isomerase, EC 5.3.1.27
   D-arabino-6-Phospho-hex-3-ulose <-> D-fructose-6-phosphate  (cytosol)
   Genes: metz:METMT2_0042 or abi:Aboo_0638 or spsy:AZE41_09420 or mew:MSWAN_0109 or jeo:JMA_29160

2. Fructose-1,6-Bisphosphatase, Putative / D-Fructose-1,6-Bisphosphate 1-Phosphohydrolase, Putative / Fbpase, Putative, EC 3.1.3.11
   D-fructose-1,6-bisphosphate + H2O <-> Phosphate + D-fructose-6-phosphate  (cytosol)
   Genes: cby:CLM_0607 or cbo:CBO2616

3. Phosphofructokinase, EC 2.7.1.11
   ATP + D-fructose-6-phosphate <-> ADP + H+ + D-fructose-1,6-bisphosphate  (cytosol)
   Genes: cbo:CBO3373 or cbj:H04402_02018

4. Fructose-Bisphosphate Aldolase, Putative, EC 4.1.2.13
   Glycerone-phosphate + Glyceraldehyde3-phosphate <-> D-fructose-1,6-bisphosphate  (cytosol)
   Genes: cbi:CLJ_B0240

5. carbon-monoxide,water:ferredoxin oxidoreductase, EC 1.2.7.4
   CO2 + 3 H+ + Reducedferredoxin <-> H2O + CO + Oxidizedferredoxin  (cytosol)
   Genes: cby:CLM_1506 or cbo:CBO1332 or cbo:CBO2218

6. 5,10-methylenetetrahydromethanopterin:glycine hydroxymethyltransferase, EC 2.1.2.-, 2.1.2.1
   H4MPT + L-Serine <-> 5,10-Methylenetetrahydromethanopterin + H2O + Glycine  (cytosol)
   Genes: aji:C0Z10_10315 or cbj:H04402_02685

7. Methanol:Coenzyme M Methyltransferase, EC 2.1.1.-, 2.1.1.90
   Methanol + CoM -> Methyl CoM + H2O  (cytosol)
   Genes: mmak:MMKA1_09200 or cby:CLM_1733

8. dimethylamine:5-hydroxybenzimidazolylcobamide Co-methyltransferase, EC 2.1.1.249
   (CH3)2NH + CoM <-> Methanamine + Methyl CoM  (cytosol)
   Genes: cby:CLM_1732

9. (R)-2-phospho-3-sulfolactate phosphohydrolase, EC 3.1.3.71
   (2R)-Phosphosulfolactate + H2O -> (2R)-3-Sulfolactate + Phosphate  (cytosol)
   Genes: cby:CLM_4046

10. rxn07849, EC 1.2.99.5
   Formylmethanofuran + H2O <-> Methanofuran + Formate  (cytosol)
   Genes: dat:HRM2_03480 or dth:DICTH_1969 or cbj:H04402_01745

11. Formate dehydrogenase (NADP+), EC 1.17.1.10, 1.2.1.43
   NADP + Formate -> NADPH + CO2  (cytosol)
   Genes: sus:Acid_3510 or dbr:Deba_1743

12. (2S)-Lactyl-2-Diphospho-5'-Guanosine:7,8-Didemethyl-8-Hydroxy-5-Deazariboflavin Lactylphosphotransferase, EC 2.7.8.28
   7,8-didemethyl-8-hydroxy-5-deazariboflavin + lactyl-(2)-diphospho-(5')-guanosine -> 10-[(2S,3S,4R)-5-{[(1S)-1-carboxylatoethyl phosphonato]oxy}-2,3,4-trihydroxypentyl]-8-hydroxy- 2,4-dioxo-2H,3H,4H,10H-pyrimido[4,5-b]quinolin-3-ide + H+ + GMP  (cytosol)
   Genes: metb:AW729_08505

13. L-glutamate:coenzyme F420-0 ligase (GDP-forming), EC 6.3.2.31
   10-[(2S,3S,4R)-5-{[(1S)-1-carboxylatoethyl phosphonato]oxy}-2,3,4-trihydroxypentyl]-8-hydroxy- 2,4-dioxo-2H,3H,4H,10H-pyrimido[4,5-b]quinolin-3-ide + L-Glutamate + GTP -> Coenzyme F420-1 + Phosphate + GDP + H+  (cytosol)
   Genes: metz:METMT2_1045

14. L-glutamate:coenzyme F420-1 ligase (GDP-forming), EC 6.3.2.34
   Coenzyme F420-1 + L-Glutamate + GTP -> Coenzyme F420 + Phosphate + GDP + H+  (cytosol)
   Genes: metz:METMT2_1045

Subsystem: Methane metabolism